One subsystem of Lactobacillus rhamnosus strain 186_LRHA (Tjmoutinho/Lactobacillus), a genome-scale metabolic model of Lacticaseibacillus rhamnosus: 6 reactions and 7 genes.
The model file names no subsystems; reactions are grouped by the subsystem or pathway that their identifiers have in BiGG, VMH, KEGG or MetaCyc, so a group may be only a fragment of its pathway.

1. L-arogenate:2-oxoglutarate aminotransferase, EC 2.6.1.57, 2.6.1.78
   Oxaloacetate + Pretyrosine <-> L-Aspartate + Prephenate  (cytosol)
   Genes: 47715__SBML_DOTeSBML_DOT__peg_._2712 or 47715__SBML_DOTeSBML_DOT__peg_._844

2. N-(5-Phospho-D-ribosyl)anthranilate:pyrophosphate phosphoribosyl-transferase, EC 2.4.2.18
   Anthranilate + PRPP -> PPi + H+ + N-5-phosphoribosyl-anthranilate  (cytosol)
   Genes: 47715__SBML_DOTeSBML_DOT__peg_._2088

3. N-(5-Phospho-beta-D-ribosyl)anthranilate ketol-isomerase, EC 5.3.1.24
   N-5-phosphoribosyl-anthranilate <-> 1-(2-carboxyphenylamino)-1-deoxyribulose 5-phosphate  (cytosol)
   Genes: 47715__SBML_DOTeSBML_DOT__peg_._2090

4. 1-(2-Carboxyphenylamino)-1-deoxy-D-ribulose-5-phosphate carboxy-lyase(cyclizing), EC 4.1.1.48
   H+ + 1-(2-carboxyphenylamino)-1-deoxyribulose 5-phosphate -> H2O + CO2 + Indoleglycerol phosphate  (cytosol)
   Genes: 47715__SBML_DOTeSBML_DOT__peg_._2089

5. (1S,2R)-1-C-(indol-3-yl)glycerol 3-phosphate D-glyceraldehyde-3-phosphate-lyase, EC 4.1.2.8, 4.2.1.20
   Indoleglycerol phosphate <-> Glyceraldehyde3-phosphate + indol  (cytosol)
   Genes: 47715__SBML_DOTeSBML_DOT__peg_._2091 and 47715__SBML_DOTeSBML_DOT__peg_._2623

6. L-serine hydro-lyase (adding indole; L-tryptophan-forming), EC 4.2.1.122, 4.2.1.20
   L-Serine + indol -> H2O + L-Tryptophan  (cytosol)
   Genes: 47715__SBML_DOTeSBML_DOT__peg_._2091 and 47715__SBML_DOTeSBML_DOT__peg_._2623

Genes: 47715__SBML_DOTeSBML_DOT__peg_._2091, 47715__SBML_DOTeSBML_DOT__peg_._2623, 47715__SBML_DOTeSBML_DOT__peg_._2712, 47715__SBML_DOTeSBML_DOT__peg_._844, 47715__SBML_DOTeSBML_DOT__peg_._2090, 47715__SBML_DOTeSBML_DOT__peg_._2088, 47715__SBML_DOTeSBML_DOT__peg_._2089

Subsystem: Phenylalanine, tyrosine and tryptophan biosynthesis